One subsystem of lane122s000538_bin.1.p (franciscozorrilla/soil_auxo), a genome-scale metabolic model of an organism or community that the file does not name: 3 reactions and 2 genes.
The model file names no subsystems; reactions are grouped by the subsystem or pathway that their identifiers have in BiGG, VMH, KEGG or MetaCyc, so a group may be only a fragment of its pathway.

1. Glycerate kinase, EC 2.7.1.31
   ATP + (R)-Glycerate → 3-Phospho-D-glycerate + ADP + H+  (cytosol)
   Genes: NODE_14_length_147494_cov_164_393510_138
   Rhea 23516, 23517; KEGG R01514; MetaNetX MNXR100328

2. Glycolate dehydrogenase (NAD), EC 1.1.1.26, 1.1.1.29, 1.1.1.79
   Glyoxylate + H+ + NADH → Glycolate + NAD+  (cytosol)
   Genes: NODE_1_length_584898_cov_168_037218_9
   Rhea 18229, 18230; KEGG R00717; MetaNetX MNXR100331

3. Glycolate dehydrogenase (NADP), EC 1.1.1.79
   Glyoxylate + H+ + NADPH → Glycolate + NADP+  (cytosol)
   Genes: NODE_1_length_584898_cov_168_037218_9
   Rhea 10992, 10993; KEGG R00465; MetaNetX MNXR100332

Subsystem: Glyoxylate Metabolism